AGORA 1.03 Grimontia hollisae CIP 101886: Terpenoid backbone biosynthesis
Organism: Grimontia hollisae CIP 101886
14 reactions and 8 genes.

reaction | equation | compartment | EC | gene rule | PMID
DXPS: 1-deoxy-D-xylulose 5-phosphate synthase | Glyceraldehyde 3-phosphate + H+ + pyruvate -> CO2 + 1-deoxy-D-xylulose 5-phosphate | cytosol | 2.2.1.7 | 675812.3.peg.1761 | -
DXPRIr: 1-deoxy-D-xylulose reductoisomerase, reversible | 1-deoxy-D-xylulose 5-phosphate + H+ + NADPH <-> 2-C-methyl-D-erythritol 4-phosphate + NADP+ | cytosol | - | g.2925.peg.2291 | -
MEPCT: 2-C-methyl-D-erythritol 4-phosphate cytidylyltransferase | 2-C-methyl-D-erythritol 4-phosphate + CTP + H+ -> 4-(cytidine 5-diphospho)-2-C-methyl-D-erythritol + Diphosphate | cytosol | 2.7.7.60 | g.2925.peg.3122 | -
CDPMEK: 4-(cytidine 5-diphospho)-2-C-methyl-D-erythritol kinase | 4-(cytidine 5-diphospho)-2-C-methyl-D-erythritol + ATP -> 2-phospho-4-(cytidine 5-diphospho)-2-C-methyl-D-erythritol + ADP + H+ | cytosol | 2.7.1.148 | g.2925.peg.272 | -
MECDPS: 2-C-methyl-D-erythritol 2,4-cyclodiphosphate synthase | 2-phospho-4-(cytidine 5-diphospho)-2-C-methyl-D-erythritol -> 2-C-methyl-D-erythritol 2,4-cyclodiphosphate + CMP | cytosol | 4.6.1.12 | g.2925.peg.3568 | -
MECDPDH2: 2C-methyl-D-erythritol 2,4 cyclodiphosphate dehydratase | 2-C-methyl-D-erythritol 2,4-cyclodiphosphate + NADH -> 1-hydroxy-2-methyl-2-(E)-butenyl 4-diphosphate + H2O + NAD+ | cytosol | - | g.2925.peg.47 | -
DMPPS: 1-hydroxy-2-methyl-2-(E)-butenyl 4-diphosphate reductase (dmpp) | 1-hydroxy-2-methyl-2-(E)-butenyl 4-diphosphate + H+ + NADH -> Dimethylallyl diphosphate + H2O + NAD+ | cytosol | 1.17.1.2 | g.2925.peg.539 | -
DMPPS2r: 4-hydroxy-3-methylbut-2-enyl diphosphate reductase (NADP), reversible | 1-hydroxy-2-methyl-2-(E)-butenyl 4-diphosphate + H+ + NADPH <-> Dimethylallyl diphosphate + H2O + NADP+ | cytosol | - | g.2925.peg.539 | -
IPDPS: 1-hydroxy-2-methyl-2-(E)-butenyl 4-diphosphate reductase (ipdp) | 1-hydroxy-2-methyl-2-(E)-butenyl 4-diphosphate + H+ + NADH -> H2O + Isopentenyl diphosphate + NAD+ | cytosol | 1.17.1.2 | g.2925.peg.539 | -
GGTT: geranylgeranyltranstransferase | 2-trans,6-trans,10-trans-geranylgeranyl diphosphate(3-) + Isopentenyl diphosphate -> all-trans-Pentaprenyl diphosphate + Diphosphate | cytosol | 2.5.1.81 | g.2925.peg.1421 | -
PPTT: trans-pentaprenyltranstransferase | Isopentenyl diphosphate + all-trans-Pentaprenyl diphosphate -> all-trans-Hexaprenyl diphosphate + Diphosphate | cytosol | 2.5.1.- | g.2925.peg.1421 | -
HEXTT: trans-hexaprenyltranstransferase | all-trans-Hexaprenyl diphosphate + Isopentenyl diphosphate -> all-trans-Heptaprenyl diphosphate + Diphosphate | cytosol | 2.5.1.- | g.2925.peg.1421 | -
HETT: all-trans-Heptaprenyltransferase | all-trans-Heptaprenyl diphosphate + Isopentenyl diphosphate -> all-trans-Octaprenyl diphosphate + Diphosphate | cytosol | - | g.2925.peg.1421 | -
IPDPS2: isopentenyl-diphosphateNAD(P)+ oxidoreductase | 1-hydroxy-2-methyl-2-(E)-butenyl 4-diphosphate + H+ + NADPH -> H2O + Isopentenyl diphosphate + NADP+ | cytosol | - | g.2925.peg.539 | -